One subsystem of Limosilactobacillus_ingluviei_MAG_01__testmultiplegenomes.RAST.fbamodel (TheMEMOLab/SalmonMicrobialGenomeAtlas_SMGA), a genome-scale metabolic model of Limosilactobacillus ingluviei: 5 reactions and 5 genes.
The model file names no subsystems; reactions are grouped by the subsystem or pathway that their identifiers have in BiGG, VMH, KEGG or MetaCyc, so a group may be only a fragment of its pathway.

1. 3 oxo glutaryl acp methyl ester synthase
   Malonyl-acyl-carrierprotein- + Malonyl-acp-methyl-ester ⇌ CO2 + ACP + 3-Ketoglutaryl-ACP-methyl-ester  (cytosol_0)
   Genes: Limosilactobacillus_ingluviei_MAG_01__testmultiplegenomes.RAST.CDS.94

2. 3-oxo-glutaryl-[acp] methyl ester reductase, EC 1.1.1.100
   NADPH + H+ + 3-Ketoglutaryl-ACP-methyl-ester ⇌ NADP + 3-Hydroxyglutaryl-ACP-methyl-ester  (cytosol_0)
   Genes: Limosilactobacillus_ingluviei_MAG_01__testmultiplegenomes.RAST.CDS.95

3. RXN-11477, EC 4.2.1.59
   3-Hydroxyglutaryl-ACP-methyl-ester → H2O + Enoylglutaryl-ACP-methyl-esters  (cytosol_0)
   Genes: Limosilactobacillus_ingluviei_MAG_01__testmultiplegenomes.RAST.CDS.92 or Limosilactobacillus_ingluviei_MAG_01__testmultiplegenomes.RAST.CDS.100

4. 3-oxo-pimeloyl-[acp] methyl ester reductase, EC 1.1.1.100
   NADPH + H+ + 3-Ketopimeloyl-ACP-methyl-esters ⇌ NADP + 3-hydroxypimeloyl-ACP-methyl-esters  (cytosol_0)
   Genes: Limosilactobacillus_ingluviei_MAG_01__testmultiplegenomes.RAST.CDS.368 or Limosilactobacillus_ingluviei_MAG_01__testmultiplegenomes.RAST.CDS.95

5. RXN-11481, EC 4.2.1.59
   3-hydroxypimeloyl-ACP-methyl-esters → H2O + Enoylpimeloyl-ACP-methyl-esters  (cytosol_0)
   Genes: Limosilactobacillus_ingluviei_MAG_01__testmultiplegenomes.RAST.CDS.100 or Limosilactobacillus_ingluviei_MAG_01__testmultiplegenomes.RAST.CDS.92

Genes: Limosilactobacillus_ingluviei_MAG_01__testmultiplegenomes.RAST.CDS.95, Limosilactobacillus_ingluviei_MAG_01__testmultiplegenomes.RAST.CDS.100, Limosilactobacillus_ingluviei_MAG_01__testmultiplegenomes.RAST.CDS.92, Limosilactobacillus_ingluviei_MAG_01__testmultiplegenomes.RAST.CDS.94, Limosilactobacillus_ingluviei_MAG_01__testmultiplegenomes.RAST.CDS.368

Subsystem: biotin biosynthesis I